Generated by homology with MetaCyc database (JunGeng/Microbiota-D3): fatty acid biosynthesis initiation I
Organism: Haemophilus parainfluenzae ATCC 33392
3 reactions and 4 genes.

reaction | equation | compartment | EC | gene rule | PMID
acetyl-CoA carboxyltransferase;acetyl-CoA carboxylase;acetyl-CoA carboxytransferase;acetyl/propionyl-coa carboxylase alpha chain;Biotin carboxylase;acetyl CoA carboxytransferase | acetyl-CoA + a [BCCP dimer]-N6-carboxybiotinyl-L-lysine => malonyl-CoA + a [BCCP dimer]-N6-biotinyl-L-lysine | system | 2.1.3.15 | accD or accA | -
malonyl CoA-acyl carrier protein transacylase;[acyl-carrier-protein] S-malonyltransferase;[acp] S-malonyltransferase;malonyl-CoA:ACP transacylase;[acyl-carrier protein] S-malonyltransferase;malonyl CoA-acyl carrier protein transacylase, mitochondrial;malonyl-CoA:[acyl-carrier protein] S-malonyltransferase | Acyl carrier protein + malonyl-CoA => CoA + Malonyl-acyl-carrierprotein- | system | 2.3.1.86, 2.3.1.85, 2.3.1.39 | fabD | -
acetoacyl-[acp] synthase;beta-ketoacyl-ACP synthase;beta-ketoacyl-[acp] synthase;beta-ketoacyl-[acyl-carrier-protein] synthase | acetyl-CoA + Malonyl-acyl-carrierprotein- + H+ => Acetoacetyl-ACP + CO2 + CoA | system | 2.3.1.180 | I6H57_RS00560 | -

Genes: accD, accA, fabD, I6H57_RS00560